A KEGG organism pathway
Organism: Sphingopyxis macrogoltabida EY-1 (Prokaryotes > Bacteria > Alphaproteobacteria > Sphingopyxis)
Derived from the reference map by orthology, which does not show that the pathway is active here.

## Reactions
  1D-myo-Inositol 3-phosphate => myo-Inositol. 1D-myo-Inositol 3-phosphate + H2O <=> myo-Inositol + Orthophosphate (R01187, EC 3.1.3.25). Catalysed by myo-inositol-1(or 4)-monophosphatase: AN936_09315, AN936_11330, AN936_17165.
  Inositol 1-phosphate => myo-Inositol. Inositol 1-phosphate + H2O <=> myo-Inositol + Orthophosphate (R01185, EC 3.1.3.25). Catalysed by myo-inositol-1(or 4)-monophosphatase: AN936_09315, AN936_11330, AN936_17165.
  myo-Inositol <=> 2,4,6/3,5-Pentahydroxycyclohexanone. myo-Inositol + NAD+ <=> 2,4,6/3,5-Pentahydroxycyclohexanone + NADH + H+ (R01183, EC 1.1.1.18). Catalysed by myo-inositol 2-dehydrogenase / D-chiro-inositol 1-dehydrogenase: AN936_11380.
  2,4,6/3,5-Pentahydroxycyclohexanone <=> 3D-3,5/4-Trihydroxycyclohexane-1,2-dione. 2,4,6/3,5-Pentahydroxycyclohexanone <=> 3D-3,5/4-Trihydroxycyclohexane-1,2-dione + H2O (R02782, EC 4.2.1.44). Catalysed by inosose dehydratase: AN936_11360.
  3D-3,5/4-Trihydroxycyclohexane-1,2-dione => 5-Deoxy-D-glucuronate. 3D-3,5/4-Trihydroxycyclohexane-1,2-dione + H2O <=> 5-Deoxy-D-glucuronate (R08603, EC 3.7.1.22). Catalysed by 3D-(3,5/4)-trihydroxycyclohexane-1,2-dione acylhydrolase (decyclizing): AN936_11365.
  5-Deoxy-D-glucuronate <=> 2-Deoxy-5-keto-D-gluconic acid (R08503, EC 5.3.1.30). Catalysed by 5-deoxy-glucuronate isomerase: AN936_11355.
  2-Deoxy-5-keto-D-gluconic acid => 2-Deoxy-5-keto-D-gluconic acid 6-phosphate. 2-Deoxy-5-keto-D-gluconic acid + ATP <=> 2-Deoxy-5-keto-D-gluconic acid 6-phosphate + ADP (R05661, EC 2.7.1.92). Catalysed by 5-dehydro-2-deoxygluconokinase: AN936_11370.
  3-Oxopropanoate => Acetyl-CoA. 3-Oxopropanoate + CoA + NAD+ <=> Acetyl-CoA + CO2 + NADH + H+ (R00705, EC 1.2.1.18, 1.2.1.27). Catalysed by malonate-semialdehyde dehydrogenase (acetylating) / methylmalonate-semialdehyde dehydrogenase: AN936_19335.
  3-Oxopropanoate => Acetyl-CoA. 3-Oxopropanoate + CoA + NADP+ <=> Acetyl-CoA + CO2 + NADPH + H+ (R00706, EC 1.2.1.18). Catalysed by malonate-semialdehyde dehydrogenase (acetylating) / methylmalonate-semialdehyde dehydrogenase: AN936_19335.
  Glycerone phosphate => D-Glyceraldehyde 3-phosphate. D-Glyceraldehyde 3-phosphate <=> Glycerone phosphate (R01015, EC 5.3.1.1). Catalysed by triosephosphate isomerase (TIM): AN936_07520.
  myo-Inositol 4-phosphate => myo-Inositol. myo-Inositol 4-phosphate + H2O <=> myo-Inositol + Orthophosphate (R01186, EC 3.1.3.25). Catalysed by myo-inositol-1(or 4)-monophosphatase: AN936_09315, AN936_11330, AN936_17165.
  Phytic acid => D-myo-Inositol 1,2,4,5,6-pentakisphosphate. Phytic acid + H2O <=> D-myo-Inositol 1,2,4,5,6-pentakisphosphate + Orthophosphate (R03371, EC 3.1.3.8). Catalysed by 3-phytase: AN936_00425, AN936_11325.
  Phytic acid => Inositol 1,2,3,5,6-pentakisphosphate. Phytic acid + H2O <=> Inositol 1,2,3,5,6-pentakisphosphate + Orthophosphate (R03372, EC 3.1.3.26). Catalysed by 4-phytase / acid phosphatase: AN936_11405.
  1D-chiro-Inositol <=> 1-Keto-D-chiro-inositol. 1D-chiro-Inositol + NAD+ <=> 1-Keto-D-chiro-inositol + NADH + H+ (R09951, EC 1.1.1.369). Catalysed by myo-inositol 2-dehydrogenase / D-chiro-inositol 1-dehydrogenase: AN936_11380.

The pathway described above: Inositol phosphate metabolism - Sphingopyxis macrogoltabida EY-1
KEGG pathway smag00562
Class: Metabolism > Carbohydrate metabolism
